# Cardiolipin Biosynthesis CL(i-13:0/a-13:0/a-21:0/i-14:0) (SMP0055343, PW056260)

Organism: Homo sapiens
Category: Disease

## Reactions and transport
1. NADH + Dihydroxyacetone phosphate + Hydrogen Ion => NAD + Glycerol 3-phosphate; catalysed by Glycerol-3-phosphate dehydrogenase [NAD(+)], cytoplasmic (GPD1)
2. Isotridecanoyl-CoA + Glycerol 3-phosphate => Coenzyme A + LPA(i-13:0/0:0); catalysed by Glycerol-3-phosphate acyltransferase 1, mitochondrial (GPAM)
3. Anteisotridecanoyl-CoA + LPA(i-13:0/0:0) => Coenzyme A + PA(i-13:0/a-13:0); catalysed by 1-acyl-sn-glycerol-3-phosphate acyltransferase epsilon (AGPAT5)
4. Cytidine triphosphate + PA(i-13:0/a-13:0) => CDP-DG(i-13:0/a-13:0) + Pyrophosphate; catalysed by Phosphatidate cytidylyltransferase 2 (CDS2); EC 2.7.7.41
5. CDP-DG(i-13:0/a-13:0) + Glycerol 3-phosphate => Cytidine monophosphate + PGP(i-13:0/a-13:0); catalysed by CDP-diacylglycerol--glycerol-3-phosphate 3-phosphatidyltransferase, mitochondrial (PGS1); EC 2.7.8.5
6. PGP(i-13:0/a-13:0) + Water => PG(i-13:0/a-13:0) + Phosphate; catalysed by Phosphatidylglycerophosphatase and protein-tyrosine phosphatase 1 (PTPMT1)
7. CDP-DG(a-21:0/i-14:0) + PG(i-13:0/a-13:0) => Cytidine monophosphate + CL(i-13:0/a-13:0/a-21:0/i-14:0); catalysed by Cardiolipin synthase (CRLS1)

## Linked pathways
Glycolysis via Dihydroxyacetone phosphate

## Proteins
Phosphatidate cytidylyltransferase 2 (CDS2, O95674); Cardiolipin synthase (CRLS1, Q9UJA2); CDP-diacylglycerol--glycerol-3-phosphate 3-phosphatidyltransferase, mitochondrial (PGS1, Q32NB8); Glycerol-3-phosphate acyltransferase 1, mitochondrial (GPAM, Q9HCL2); Glycerol-3-phosphate dehydrogenase [NAD(+)], cytoplasmic (GPD1, P21695); Phosphatidylglycerophosphatase and protein-tyrosine phosphatase 1 (PTPMT1, Q8WUK0); 1-acyl-sn-glycerol-3-phosphate acyltransferase epsilon (AGPAT5, Q9NUQ2)

## Metabolites
Anteisotridecanoyl-CoA; CDP-DG(a-21:0/i-14:0); CDP-DG(i-13:0/a-13:0); CL(i-13:0/a-13:0/a-21:0/i-14:0); Coenzyme A; Cytidine monophosphate; Cytidine triphosphate; Dihydroxyacetone phosphate; Glycerol 3-phosphate; Hydrogen Ion; Isotridecanoyl-CoA; LPA(i-13:0/0:0); NAD; NADH; PA(i-13:0/a-13:0); PG(i-13:0/a-13:0); PGP(i-13:0/a-13:0); Phosphate; Pyrophosphate; Water

## Description
Cardiolipin (CL) is an important component of the inner mitochondrial membrane where it constitutes about 20% of the total lipid composition. It is essential for the optimal function of numerous enzymes that are involved in mitochondrial energy metabolism. (Wikipedia) Cardiolipin biosynthesis occurs mainly in the mitochondria, but there also exists an alternative synthesis route for CDP-diacylglycerol that takes place in the endoplasmic reticulum. This second route may supplement this pathway. All membrane-localized enzymes are coloured dark green in the image. First, dihydroxyacetone phosphate (or glycerone phosphate) from glycolysis is used by the cytosolic enzyme glycerol-3-phosphate dehydrogenase [NAD(+)] to synthesize sn-glycerol 3-phosphate. Second, the mitochondrial outer membrane enzyme glycerol-3-phosphate acyltransferase esterifies an acyl-group to the sn-1 position of sn-glycerol 3-phosphate to form 1-acyl-sn-glycerol 3-phosphate (lysophosphatidic acid or LPA). Third, the enzyme 1-acyl-sn-glycerol-3-phosphate acyltransferase converts LPA into phosphatidic acid (PA or 1,2-diacyl-sn-glycerol 3-phosphate) by esterifying an acyl-group to the sn-2 position of the glycerol backbone. PA is then transferred to the inner mitochondrial membrane to continue cardiolipin synthesis. Fourth, magnesium-dependent phosphatidate cytidylyltransferase catalyzes the conversion of PA into CDP-diacylglycerol. Fifth, CDP-diacylglycerol--glycerol-3-phosphate 3-phosphatidyltransferase synthesizes phosphatidylglycerophosphate (PGP). Sixth, phosphatidylglycerophosphatase and protein-tyrosine phosphatase dephosphorylates PGP to form phosphatidylglycerol (PG). Last, cardiolipin synthase catalyzes the synthesis of cardiolipin by transferring a phosphatidyl group from a second CDP-diacylglycerol to PG. It requires a divalent metal cation cofactor. Newly synthesized cardiolipins undergo remodeling, a process carried out by the enzyme tafazzin. A mutated tafazzin gene disrupts this post-synthetic remodeling and causes Barth syndrome (BTHS), an X-linked human disease (PMID: 16973164). BTHS patients seem to lack acyl specificity and consequently, many potential cardiolipin species can exist (PMID: 16226238).

## References
PMID 16678169, PMID 21173190, PMID 22409430, PMID 18238778, PMID 16460752, PMID 24549054, PMID 7772607, PMID 14702039, PMID 17974005